Metabolic pathways - Alteromonas mediterranea DE (part 2 of 4)
KEGG pathway amc01100
Organism: Alteromonas mediterranea DE (Prokaryotes > Bacteria > other Gammaproteobacteria > Alteromonas)
Genes are placed on KEGG's reference pathway by orthology. The organism may not use every step.
Only part of this genome's gene assignments is listed here.

Arginine biosynthesis, ornithine => arginine (module M00844, complete in this genome)
3. N-(L-Arginino)succinate <=> L-Arginine + Fumarate. N-(L-Arginino)succinate <=> Fumarate + L-Arginine (R01086, EC 4.3.2.1). Catalysed by argininosuccinate lyase: MADE_1002645.

UDP-GlcNAc biosynthesis, prokaryotes, Fru-6P => UDP-GlcNAc (module M00909, complete in this genome)
1. D-Fructose 6-phosphate <=> D-Glucosamine 6-phosphate. Reaction R00768.
2. D-Glucosamine 6-phosphate <=> alpha-D-Glucosamine 1-phosphate. alpha-D-Glucosamine 1-phosphate <=> D-Glucosamine 6-phosphate (R02060, EC 5.4.2.10). Catalysed by phosphoglucosamine mutase: glmM (MADE_000001021895).
3. alpha-D-Glucosamine 1-phosphate <=> N-Acetyl-alpha-D-glucosamine 1-phosphate. Acetyl-CoA + alpha-D-Glucosamine 1-phosphate <=> CoA + N-Acetyl-alpha-D-glucosamine 1-phosphate (R05332, EC 2.3.1.157). Catalysed by bifunctional UDP-N-acetylglucosamine pyrophosphorylase / glucosamine-1-phosphate N-acetyltransferase: glmU (MADE_1019470).
4. N-Acetyl-alpha-D-glucosamine 1-phosphate <=> UDP-N-acetyl-alpha-D-glucosamine. UTP + N-Acetyl-alpha-D-glucosamine 1-phosphate <=> Diphosphate + UDP-N-acetyl-alpha-D-glucosamine (R00416, EC 2.7.7.23). Catalysed by bifunctional UDP-N-acetylglucosamine pyrophosphorylase / glucosamine-1-phosphate N-acetyltransferase: glmU.

GDP-Man biosynthesis, Fru-6P => GDP-Man (module M01000, complete in this genome)
1. D-Fructose 6-phosphate <=> D-Mannose 6-phosphate. D-Mannose 6-phosphate <=> D-Fructose 6-phosphate (R00772, EC 5.3.1.8). Catalysed by mannose-1-phosphate guanylyltransferase / mannose-6-phosphate isomerase: cpsB (MADE_1008100).
2. D-Mannose 6-phosphate <=> D-Mannose 1-phosphate (R01818, EC 5.4.2.8). Catalysed by phosphomannomutase: MADE_1009460, MADE_1013920.
3. D-Mannose 1-phosphate <=> GDP-mannose. GTP + D-Mannose 1-phosphate <=> Diphosphate + GDP-mannose (R00885, EC 2.7.7.13). Catalysed by mannose-1-phosphate guanylyltransferase: cpsB, cpsB (MADE_1013915).

Cysteine biosynthesis, serine => cysteine (module M00021, complete in this genome)
1. L-Serine <=> O-Acetyl-L-serine. L-Serine + Acetyl-CoA <=> O-Acetyl-L-serine + CoA (R00586, EC 2.3.1.30). Catalysed by serine O-acetyltransferase: MADE_1000990, MADE_1012925.
2. O-Acetyl-L-serine + Hydrogen sulfide <=> L-Cysteine. O-Acetyl-L-serine + Hydrogen sulfide <=> L-Cysteine + Acetate (R00897, EC 2.5.1.47). Catalysed by cysteine synthase: MADE_1006415, MADE_1010970.

Entner-Doudoroff pathway, glucose-6P => glyceraldehyde-3P + pyruvate (module M00008, complete in this genome)
1. beta-D-Glucose 6-phosphate <=> D-Glucono-1,5-lactone 6-phosphate. Reaction R02736.
2. D-Glucono-1,5-lactone 6-phosphate <=> 6-Phospho-D-gluconate. D-Glucono-1,5-lactone 6-phosphate + H2O <=> 6-Phospho-D-gluconate (R02035, EC 3.1.1.31). Catalysed by 6-phosphogluconolactonase: MADE_1011700.
3. 6-Phospho-D-gluconate <=> 2-Dehydro-3-deoxy-6-phospho-D-gluconate. Reaction R02036.
4. 2-Dehydro-3-deoxy-6-phospho-D-gluconate <=> D-Glyceraldehyde 3-phosphate + Pyruvate (R05605, EC 4.1.2.14). Catalysed by 2-dehydro-3-deoxyphosphogluconate aldolase / (4S)-4-hydroxy-2-oxoglutarate aldolase: MADE_1011685, MADE_1016460.

Glycogen degradation, glycogen => glucose-6P (module M00855, complete in this genome)
1. Starch <=> D-Glucose 1-phosphate. Starch + Orthophosphate <=> Amylose + D-Glucose 1-phosphate (R02111, EC 2.4.1.1). Catalysed by 4-alpha-glucanotransferase: MADE_1011670.
2. D-Glucose 1-phosphate <=> D-Glucose 6-phosphate (R08639, EC 5.4.2.2). Catalysed by phosphoglucomutase: MADE_1007745.

Lipoic acid biosynthesis, plants and bacteria, octanoyl-ACP => dihydrolipoyl-E2/H (module M00881, complete in this genome)
1. Octanoyl-[acp] <=> [Lipoyl-carrier protein E2]-N6-octanoyl-L-lysine. Reaction R12427.
2. [Lipoyl-carrier protein E2]-N6-octanoyl-L-lysine <=> Enzyme N6-(dihydrolipoyl)lysine. [Lipoyl-carrier protein E2]-N6-octanoyl-L-lysine + [Fe-S] cluster scaffold protein carrying a [4Fe-4S]2+ cluster + 2 S-Adenosyl-L-methionine + 2 Reduced [2Fe-2S] ferredoxin + 8 H+ <=> Enzyme N6-(dihydrolipoyl)lysine + [Fe-S] cluster scaffold protein + 2 Hydrogen sulfide + 4 Fe2+ + 2 L-Methionine + 2 5'-Deoxyadenosine + 2 Oxidized [2Fe-2S] ferredoxin (R12423, EC 2.8.1.8). Catalysed by lipoyl synthase: MADE_000001021785.
3. From the substrate of step 1: Octanoyl-[acp] <=> [Glycine cleavage system H]-N6-octanoyl-L-lysine. Reaction R12428.
4. [Glycine cleavage system H]-N6-octanoyl-L-lysine <=> Dihydrolipoylprotein. [Glycine cleavage system H]-N6-octanoyl-L-lysine + [Fe-S] cluster scaffold protein carrying a [4Fe-4S]2+ cluster + 2 S-Adenosyl-L-methionine + 2 Reduced [2Fe-2S] ferredoxin + 8 H+ <=> Dihydrolipoylprotein + [Fe-S] cluster scaffold protein + 2 Hydrogen sulfide + 4 Fe2+ + 2 L-Methionine + 2 5'-Deoxyadenosine + 2 Oxidized [2Fe-2S] ferredoxin (R12424, EC 2.8.1.8). Catalysed by lipoyl synthase: MADE_000001021785.

UDP-GlcA/GalA biosynthesis, UDP-Glc => UDP-GlcA => UDP-GalA (module M00999, complete in this genome)
1. UDP-glucose <=> UDP-glucuronate. UDP-glucose + H2O + 2 NAD+ <=> UDP-glucuronate + 2 NADH + 2 H+ (R00286, EC 1.1.1.22). Catalysed by UDPglucose 6-dehydrogenase: MADE_1013795.
2. UDP-glucuronate <=> UDP-D-galacturonate (R01385, EC 5.1.3.6). Catalysed by UDP-glucuronate 4-epimerase: MADE_1013075.

Photorespiration (module M00532, partly present)
1. D-Ribulose 1,5-bisphosphate <=> 2-Phosphoglycolate + 3-Phospho-D-glycerate. Reaction R03140.
2. 2-Phosphoglycolate <=> Glycolate. 2-Phosphoglycolate + H2O <=> Glycolate + Orthophosphate (R01334, EC 3.1.3.18). Catalysed by phosphoglycolate phosphatase: MADE_1008665, MADE_1010940.
3. Glycolate + Oxygen <=> Glyoxylate + Hydrogen peroxide. Reaction R00475.
4. Hydrogen peroxide => Oxygen. 2 Hydrogen peroxide <=> Oxygen + 2 H2O (R00009, EC 1.11.1.6). Catalysed by catalase: MADE_1002620, MADE_1009965.
5. From the product of step 3: Glyoxylate + L-Glutamate <=> 2-Oxoglutarate + Glycine. Glycine + 2-Oxoglutarate <=> Glyoxylate + L-Glutamate (R00372, EC 2.6.1.44). Catalysed by alanine-glyoxylate transaminase / serine-glyoxylate transaminase / serine-pyruvate transaminase: MADE_1010110.
  Alternative to step 5: Glyoxylate <=> Glycine. L-Alanine + Glyoxylate <=> Pyruvate + Glycine (R00369, EC 2.6.1.44). Catalysed by alanine-glyoxylate transaminase / serine-glyoxylate transaminase / serine-pyruvate transaminase: MADE_1010110.
6. Glycine <=> L-Serine. 5,10-Methylenetetrahydrofolate + Glycine + H2O <=> Tetrahydrofolate + L-Serine (R00945, EC 2.1.2.1). Catalysed by glycine hydroxymethyltransferase: glyA (MADE_1012460).
7. L-Serine + Glyoxylate <=> Hydroxypyruvate + Glycine (R00588, EC 2.6.1.45). Catalysed by alanine-glyoxylate transaminase / serine-glyoxylate transaminase / serine-pyruvate transaminase: MADE_1010110.
8. Hydroxypyruvate <=> D-Glycerate. D-Glycerate + NAD+ <=> Hydroxypyruvate + NADH + H+ (R01388, EC 1.1.1.29). Catalysed by glycerate dehydrogenase: MADE_1020190.
9. D-Glycerate <=> 3-Phospho-D-glycerate. ATP + D-Glycerate <=> ADP + 3-Phospho-D-glycerate (R01514, EC 2.7.1.31). Catalysed by D-glycerate 3-kinase: MADE_1010920.
10. From the product of step 7: Glycine <=> Ammonia. Reaction R01221 (MADE_1014425, MADE_1014970, gcvT, MADE_1014430), as in step 4 of module M00621.

Methionine biosynthesis, aspartate => homoserine => methionine (module M00017, partly present)
1. L-Aspartate <=> 4-Phospho-L-aspartate. ATP + L-Aspartate <=> ADP + 4-Phospho-L-aspartate (R00480, EC 2.7.2.4). Catalysed by bifunctional aspartokinase / homoserine dehydrogenase 1: thrA (MADE_1015480).
2. 4-Phospho-L-aspartate <=> L-Aspartate 4-semialdehyde. Reaction R02291.
3. L-Aspartate 4-semialdehyde <=> L-Homoserine. L-Homoserine + NAD+ <=> L-Aspartate 4-semialdehyde + NADH + H+ (R01773, EC 1.1.1.3). Catalysed by bifunctional aspartokinase / homoserine dehydrogenase 1: thrA. Alternatively: L-Homoserine + NADP+ <=> L-Aspartate 4-semialdehyde + NADPH + H+ (R01775, EC 1.1.1.3). Catalysed by bifunctional aspartokinase / homoserine dehydrogenase 1: thrA.
4. L-Homoserine <=> O-Succinyl-L-homoserine. Succinyl-CoA + L-Homoserine <=> CoA + O-Succinyl-L-homoserine (R01777, EC 2.3.1.46). Catalysed by homoserine O-acetyltransferase/O-succinyltransferase: MADE_1007010; homoserine O-succinyltransferase/O-acetyltransferase: MADE_1006030.
5. O-Succinyl-L-homoserine <=> L-Cystathionine. Reaction R03260.
6. From the product of step 3: L-Homoserine <=> O-Phospho-L-homoserine. ATP + L-Homoserine <=> ADP + O-Phospho-L-homoserine (R01771, EC 2.7.1.39). Catalysed by homoserine kinase: MADE_1015475.
7. O-Phospho-L-homoserine <=> L-Cystathionine. Reaction R13363.
8. L-Cystathionine <=> L-Homocysteine. L-Cystathionine + H2O <=> L-Homocysteine + Ammonia + Pyruvate (R01286, EC 4.4.1.13). Catalysed by cysteine-S-conjugate beta-lyase: MADE_1010620, MADE_1015965.
9. L-Homocysteine <=> L-Methionine. Reaction R00946 or R04405.

Heme biosynthesis, plants and bacteria, glutamate => heme (module M00121, partly present)
1. L-Glutamate <=> L-Glutamyl-tRNA(Glu). Reaction R05578.
2. L-Glutamyl-tRNA(Glu) <=> (S)-4-Amino-5-oxopentanoate. L-Glutamyl-tRNA(Glu) + NADPH + H+ <=> (S)-4-Amino-5-oxopentanoate + tRNA(Glu) + NADP+ (R04109, EC 1.2.1.70). Catalysed by glutamyl-tRNA reductase: hemA (MADE_1007640).
3. (S)-4-Amino-5-oxopentanoate <=> 5-Aminolevulinate. 5-Aminolevulinate <=> (S)-4-Amino-5-oxopentanoate (R02272, EC 5.4.3.8). Catalysed by glutamate-1-semialdehyde 2,1-aminomutase: MADE_1002445.
4. 5-Aminolevulinate <=> Porphobilinogen. Reaction R00036.
5. Porphobilinogen <=> Hydroxymethylbilane. 4 Porphobilinogen + H2O <=> Hydroxymethylbilane + 4 Ammonia (R00084, EC 2.5.1.61). Catalysed by hydroxymethylbilane synthase: hemC (MADE_1000740).
6. Hydroxymethylbilane <=> Uroporphyrinogen III. Reaction R03165.
7. Uroporphyrinogen III <=> Coproporphyrinogen III. Uroporphyrinogen III <=> Coproporphyrinogen III + 4 CO2 (R03197, EC 4.1.1.37). Catalysed by uroporphyrinogen decarboxylase: hemE (MADE_000001023590).
8. Coproporphyrinogen III <=> Protoporphyrinogen IX. Coproporphyrinogen III + 2 S-Adenosyl-L-methionine <=> Protoporphyrinogen IX + 2 CO2 + 2 L-Methionine + 2 5'-Deoxyadenosine (R06895, EC 1.3.98.3). Catalysed by oxygen-independent coproporphyrinogen III oxidase: MADE_1013500.
9. Protoporphyrinogen IX <=> Protoporphyrin. Reaction R03222 or R09489 or R12605.
10. Protoporphyrin <=> Heme. Protoporphyrin + Fe2+ <=> Heme + 2 H+ (R00310, EC 4.98.1.1). Catalysed by protoporphyrin/coproporphyrin ferrochelatase: hemH (MADE_000001023525).

Arginine biosynthesis, glutamate => acetylcitrulline => arginine (module M00845, partly present)
1. L-Glutamate <=> N-Acetyl-L-glutamate. Acetyl-CoA + L-Glutamate <=> CoA + N-Acetyl-L-glutamate (R00259, EC 2.3.1.1). Catalysed by amino-acid N-acetyltransferase: MADE_1002640.
2. N-Acetyl-L-glutamate <=> N-Acetyl-L-glutamate 5-phosphate. ATP + N-Acetyl-L-glutamate <=> ADP + N-Acetyl-L-glutamate 5-phosphate (R02649, EC 2.7.2.8). Catalysed by acetylglutamate kinase: MADE_1002660.
3. N-Acetyl-L-glutamate 5-phosphate <=> N-Acetyl-L-glutamate 5-semialdehyde. N-Acetyl-L-glutamate 5-semialdehyde + Orthophosphate + NADP+ <=> N-Acetyl-L-glutamate 5-phosphate + NADPH + H+ (R03443, EC 1.2.1.38). Catalysed by N-acetyl-gamma-glutamyl-phosphate reductase: MADE_1002665.
4. N-Acetyl-L-glutamate 5-semialdehyde <=> N-Acetylornithine. N-Acetylornithine + 2-Oxoglutarate <=> N-Acetyl-L-glutamate 5-semialdehyde + L-Glutamate (R02283, EC 2.6.1.11). Catalysed by acetylornithine/N-succinyldiaminopimelate aminotransferase: argD (MADE_1002510).
5. N-Acetylornithine + Carbamoyl phosphate <=> N-Acetyl-L-citrulline. Reaction R07245.
6. N-Acetyl-L-citrulline <=> L-Citrulline. Reaction R09107.
7. L-Citrulline + L-Aspartate <=> N-(L-Arginino)succinate. Reaction R01954 (MADE_1002650), as in step 2 of module M00844.
8. N-(L-Arginino)succinate <=> L-Arginine + Fumarate. Reaction R01086 (MADE_1002645), as in step 3 of module M00844.

Lysine biosynthesis, succinyl-DAP pathway, aspartate => lysine (module M00016, partly present)
1. L-Aspartate <=> 4-Phospho-L-aspartate. Reaction R00480 (thrA), as in step 1 of module M00017.
2. 4-Phospho-L-aspartate <=> L-Aspartate 4-semialdehyde. Reaction R02291.
3. L-Aspartate 4-semialdehyde <=> (2S,4S)-4-Hydroxy-2,3,4,5-tetrahydrodipicolinate. Reaction R10147.
4. (2S,4S)-4-Hydroxy-2,3,4,5-tetrahydrodipicolinate <=> 2,3,4,5-Tetrahydrodipicolinate. Reaction R04198 or R04199.
5. 2,3,4,5-Tetrahydrodipicolinate <=> N-Succinyl-2-L-amino-6-oxoheptanedioate. Succinyl-CoA + 2,3,4,5-Tetrahydrodipicolinate + H2O <=> CoA + N-Succinyl-2-L-amino-6-oxoheptanedioate (R04365, EC 2.3.1.117). Catalysed by 2,3,4,5-tetrahydropyridine-2,6-dicarboxylate N-succinyltransferase: dapD (MADE_1004950).
6. N-Succinyl-2-L-amino-6-oxoheptanedioate <=> N-Succinyl-LL-2,6-diaminoheptanedioate. N-Succinyl-LL-2,6-diaminoheptanedioate + 2-Oxoglutarate <=> N-Succinyl-2-L-amino-6-oxoheptanedioate + L-Glutamate (R04475, EC 2.6.1.17). Catalysed by acetylornithine/N-succinyldiaminopimelate aminotransferase: argD.
7. N-Succinyl-LL-2,6-diaminoheptanedioate <=> LL-2,6-Diaminoheptanedioate. N-Succinyl-LL-2,6-diaminoheptanedioate + H2O <=> Succinate + LL-2,6-Diaminoheptanedioate (R02734, EC 3.5.1.18). Catalysed by succinyl-diaminopimelate desuccinylase: MADE_1007790.
8. LL-2,6-Diaminoheptanedioate <=> meso-2,6-Diaminoheptanedioate (R02735, EC 5.1.1.7). Catalysed by diaminopimelate epimerase: dapF (MADE_1001010).
9. meso-2,6-Diaminoheptanedioate <=> L-Lysine. Reaction R00451.

C5 isoprenoid biosynthesis, non-mevalonate pathway (module M00096, partly present)
1. D-Glyceraldehyde 3-phosphate + Pyruvate <=> 1-Deoxy-D-xylulose 5-phosphate. Pyruvate + D-Glyceraldehyde 3-phosphate <=> 1-Deoxy-D-xylulose 5-phosphate + CO2 (R05636, EC 2.2.1.7). Catalysed by 1-deoxy-D-xylulose-5-phosphate synthase: MADE_1012415.
2. 1-Deoxy-D-xylulose 5-phosphate <=> 2-C-Methyl-D-erythritol 4-phosphate. Reaction R05688.
3. 2-C-Methyl-D-erythritol 4-phosphate <=> 4-(Cytidine 5'-diphospho)-2-C-methyl-D-erythritol. 2-C-Methyl-D-erythritol 4-phosphate + CTP <=> 4-(Cytidine 5'-diphospho)-2-C-methyl-D-erythritol + Diphosphate (R05633, EC 2.7.7.60). Catalysed by 2-C-methyl-D-erythritol 4-phosphate cytidylyltransferase: ispD (MADE_1003385).
4. 4-(Cytidine 5'-diphospho)-2-C-methyl-D-erythritol <=> 2-Phospho-4-(cytidine 5'-diphospho)-2-C-methyl-D-erythritol. 4-(Cytidine 5'-diphospho)-2-C-methyl-D-erythritol + ATP <=> 2-Phospho-4-(cytidine 5'-diphospho)-2-C-methyl-D-erythritol + ADP (R05634, EC 2.7.1.148). Catalysed by 4-diphosphocytidyl-2-C-methyl-D-erythritol kinase: ipk (MADE_1007595).
5. 2-Phospho-4-(cytidine 5'-diphospho)-2-C-methyl-D-erythritol <=> 2-C-Methyl-D-erythritol 2,4-cyclodiphosphate. 2-Phospho-4-(cytidine 5'-diphospho)-2-C-methyl-D-erythritol <=> 2-C-Methyl-D-erythritol 2,4-cyclodiphosphate + CMP (R05637, EC 4.6.1.12). Catalysed by 2-C-methyl-D-erythritol 2,4-cyclodiphosphate synthase: ispF (MADE_1003380).
6. 2-C-Methyl-D-erythritol 2,4-cyclodiphosphate <=> 1-Hydroxy-2-methyl-2-butenyl 4-diphosphate. Reaction R08689 or R10859.
7. 1-Hydroxy-2-methyl-2-butenyl 4-diphosphate <=> Isopentenyl diphosphate. 1-Hydroxy-2-methyl-2-butenyl 4-diphosphate + 2 Reduced ferredoxin + 2 H+ <=> Isopentenyl diphosphate + 2 Oxidized ferredoxin + H2O (R05884, EC 1.17.7.4). Catalysed by 4-hydroxy-3-methylbut-2-en-1-yl diphosphate reductase: ispH (MADE_1012645).
8. Isopentenyl diphosphate <=> Dimethylallyl diphosphate. Reaction R01123.

Ornithine-ammonia cycle (module M00978, partly present)
1. Ammonia <=> L-Glutamine. ATP + L-Glutamate + Ammonia <=> ADP + Orthophosphate + L-Glutamine (R00253, EC 6.3.1.2). Catalysed by glutamine synthetase: glnA (MADE_1015985).
2. L-Glutamine <=> Carbamoyl phosphate. 2 ATP + L-Glutamine + HCO3- + H2O <=> 2 ADP + Orthophosphate + L-Glutamate + Carbamoyl phosphate (R00575, EC 6.3.5.5). Catalysed by carbamoyl-phosphate synthase large subunit: carB (MADE_1007095); carbamoyl-phosphate synthase small subunit: MADE_1007090.
3. Carbamoyl phosphate <=> L-Citrulline. Reaction R01398 (MADE_1002655), as in step 1 of module M00844.
4. L-Citrulline <=> N-(L-Arginino)succinate. Reaction R01954 (MADE_1002650), as in step 2 of module M00844.
5. N-(L-Arginino)succinate <=> L-Arginine. Reaction R01086 (MADE_1002645), as in step 3 of module M00844.
6. L-Arginine <=> CO2 + Ammonia. Reaction R13308.

Phenylalanine biosynthesis, chorismate => phenylpyruvate => phenylalanine (module M00024, partly present)
1. Chorismate <=> Prephenate (R01715, EC 5.4.99.5). Catalysed by chorismate mutase / prephenate dehydratase: pheA (MADE_000001021090); chorismate mutase / prephenate dehydrogenase: tyrA (MADE_000001021085).
2. Prephenate <=> Phenylpyruvate. Prephenate <=> Phenylpyruvate + H2O + CO2 (R01373, EC 4.2.1.51). Catalysed by chorismate mutase / prephenate dehydratase: pheA.
3. Phenylpyruvate <=> L-Phenylalanine. L-Phenylalanine + 2-Oxoglutarate <=> Phenylpyruvate + L-Glutamate (R00694, EC 2.6.1.1, 2.6.1.9). Catalysed by aspartate aminotransferase: MADE_1013705; histidinol-phosphate aminotransferase: MADE_1012305, MADE_1013580, MADE_1016640.

Tyrosine biosynthesis, chorismate => HPP => tyrosine (module M00025, partly present)
1. Chorismate <=> Prephenate. Reaction R01715 (pheA, tyrA), as in step 1 of module M00024.
2. Prephenate <=> 3-(4-Hydroxyphenyl)pyruvate. Prephenate + NAD+ <=> 3-(4-Hydroxyphenyl)pyruvate + CO2 + NADH + H+ (R01728, EC 1.3.1.12). Catalysed by chorismate mutase / prephenate dehydrogenase: tyrA.
3. 3-(4-Hydroxyphenyl)pyruvate <=> L-Tyrosine. L-Tyrosine + 2-Oxoglutarate <=> 3-(4-Hydroxyphenyl)pyruvate + L-Glutamate (R00734, EC 2.6.1.1, 2.6.1.9). Catalysed by aspartate aminotransferase: MADE_1013705; histidinol-phosphate aminotransferase: MADE_1012305, MADE_1013580, MADE_1016640.

Isoleucine biosynthesis, pyruvate => 2-oxobutanoate (module M00535, partly present)
1. Pyruvate <=> (R)-2-Methylmalate. Reaction R07399.
2. (R)-2-Methylmalate <=> 2-Methylmaleate. (R)-2-Methylmalate <=> 2-Methylmaleate + H2O (R03896, EC 4.2.1.35). Catalysed by 3-isopropylmalate/(R)-2-methylmalate dehydratase large subunit: MADE_1004695; 3-isopropylmalate/(R)-2-methylmalate dehydratase small subunit: leuD.
3. 2-Methylmaleate <=> D-erythro-3-Methylmalate. 2-Methylmaleate + H2O <=> D-erythro-3-Methylmalate (R03898, EC 4.2.1.35). Catalysed by 3-isopropylmalate/(R)-2-methylmalate dehydratase large subunit: MADE_1004695; 3-isopropylmalate/(R)-2-methylmalate dehydratase small subunit: leuD.
4. D-erythro-3-Methylmalate <=> 2-Oxobutanoate. 2-Oxobutanoate + CO2 + NADH + H+ <=> D-erythro-3-Methylmalate + NAD+ (R00994, EC 1.1.1.85). Catalysed by 3-isopropylmalate dehydrogenase: MADE_1004700.

Dissimilatory nitrate reduction, nitrate => ammonia (module M00530, partly present)
1. Nitrate <=> Nitrite. Nitrite + Acceptor + H2O <=> Nitrate + Reduced acceptor (R00798, EC 1.7.99.-). Catalysed by nitrate reductase / nitrite oxidoreductase, alpha subunit: narZ (MADE_1019275); nitrate reductase gamma subunit: narI (MADE_1019260). Alternatively: Nitrate + Hydroquinone <=> Nitrite + Quinone + H2O (R09497, EC 1.7.5.1). Catalysed by nitrate reductase / nitrite oxidoreductase, alpha subunit: narZ; nitrate reductase gamma subunit: narI.
2. Nitrite <=> Ammonia. Ammonia + 3 NAD+ + 2 H2O <=> Nitrite + 3 NADH + 3 H+ (R00787, EC 1.7.1.15). Catalysed by nitrite reductase (NADH) large subunit: MADE_1003695; nitrite reductase (NADH) small subunit: MADE_1003700.

Fatty acid biosynthesis, initiation (module M00082, partly present)
1. Acetyl-CoA <=> Malonyl-CoA. ATP + Acetyl-CoA + HCO3- <=> ADP + Orthophosphate + Malonyl-CoA (R00742, EC 6.4.1.2). Catalysed by acetyl-CoA carboxylase, biotin carboxylase subunit: MADE_1019665; acetyl-CoA carboxylase carboxyl transferase subunit alpha: MADE_1005395; acetyl-CoA carboxylase carboxyl transferase subunit beta: MADE_1011895; acetyl-CoA carboxylase biotin carboxyl carrier protein: MADE_1019660.
2. Malonyl-CoA <=> Malonyl-[acyl-carrier protein]. Malonyl-CoA + Acyl-carrier protein <=> CoA + Malonyl-[acyl-carrier protein] (R01626, EC 2.3.1.39). Catalysed by [acyl-carrier-protein] S-malonyltransferase: MADE_1008695.
3. From the substrate of step 1: Acetyl-CoA <=> Acetyl-[acyl-carrier protein]. Reaction R01624.
4. Acetyl-[acyl-carrier protein] + Malonyl-[acyl-carrier protein] <=> Acetoacetyl-[acp]. Acetyl-[acyl-carrier protein] + Malonyl-[acyl-carrier protein] <=> Acetoacetyl-[acp] + CO2 + Acyl-carrier protein (R04355, EC 2.3.1.179, 2.3.1.41). Catalysed by 3-oxoacyl-[acyl-carrier-protein] synthase I: MADE_1011950; 3-oxoacyl-[acyl-carrier-protein] synthase II: MADE_1008710.

C10-C20 isoprenoid biosynthesis, bacteria (module M00364, partly present)
1. Dimethylallyl diphosphate + Isopentenyl diphosphate <=> Geranyl diphosphate. Dimethylallyl diphosphate + Isopentenyl diphosphate <=> Diphosphate + Geranyl diphosphate (R01658, EC 2.5.1.1). Catalysed by farnesyl diphosphate synthase: MADE_1012410.
2. Geranyl diphosphate + Isopentenyl diphosphate <=> trans,trans-Farnesyl diphosphate. Geranyl diphosphate + Isopentenyl diphosphate <=> Diphosphate + trans,trans-Farnesyl diphosphate (R02003, EC 2.5.1.10). Catalysed by farnesyl diphosphate synthase: MADE_1012410.
3. trans,trans-Farnesyl diphosphate + Isopentenyl diphosphate <=> Geranylgeranyl diphosphate. Reaction R02061.

Further reactions
  (3R)-3-Hydroxybutanoyl-[acyl-carrier protein] <=> But-2-enoyl-[acyl-carrier protein]. (3R)-3-Hydroxybutanoyl-[acyl-carrier protein] <=> But-2-enoyl-[acyl-carrier protein] + H2O (R04428, EC 4.2.1.59). Catalysed by 3-hydroxyacyl-[acyl-carrier protein] dehydratase / trans-2-decenoyl-[acyl-carrier protein] isomerase: MADE_000001022030; 3-hydroxyacyl-[acyl-carrier-protein] dehydratase: MADE_1005370.
  But-2-enoyl-[acyl-carrier protein] <=> Butyryl-[acp]. Butyryl-[acp] + NAD+ <=> But-2-enoyl-[acyl-carrier protein] + NADH + H+ (R04429, EC 1.3.1.9). Catalysed by enoyl-[acyl-carrier protein] reductase / trans-2-enoyl-CoA reductase (NAD+): MADE_000001022990.
  Butyryl-[acp] + Malonyl-[acyl-carrier protein] <=> 3-Oxohexanoyl-[acp]. Butyryl-[acp] + Malonyl-[acyl-carrier protein] <=> 3-Oxohexanoyl-[acp] + CO2 + Acyl-carrier protein (R04952, EC 2.3.1.179, 2.3.1.41). Catalysed by 3-oxoacyl-[acyl-carrier-protein] synthase I: MADE_1011950; 3-oxoacyl-[acyl-carrier-protein] synthase II: MADE_1008710.
  (3R)-3-Hydroxyhexanoyl-[acyl-carrier protein] <=> trans-Hex-2-enoyl-[acp]. (3R)-3-Hydroxyhexanoyl-[acyl-carrier protein] <=> trans-Hex-2-enoyl-[acp] + H2O (R04954, EC 4.2.1.59). Catalysed by 3-hydroxyacyl-[acyl-carrier protein] dehydratase / trans-2-decenoyl-[acyl-carrier protein] isomerase: MADE_000001022030; 3-hydroxyacyl-[acyl-carrier-protein] dehydratase: MADE_1005370.
  trans-Hex-2-enoyl-[acp] <=> Hexanoyl-[acp]. Hexanoyl-[acp] + NAD+ <=> trans-Hex-2-enoyl-[acp] + NADH + H+ (R04955, EC 1.3.1.9). Catalysed by enoyl-[acyl-carrier protein] reductase / trans-2-enoyl-CoA reductase (NAD+): MADE_000001022990.
  Hexanoyl-[acp] + Malonyl-[acyl-carrier protein] <=> 3-Oxooctanoyl-[acp]. Hexanoyl-[acp] + Malonyl-[acyl-carrier protein] <=> 3-Oxooctanoyl-[acp] + CO2 + Acyl-carrier protein (R04957, EC 2.3.1.179, 2.3.1.41). Catalysed by 3-oxoacyl-[acyl-carrier-protein] synthase I: MADE_1011950; 3-oxoacyl-[acyl-carrier-protein] synthase II: MADE_1008710.
  (3R)-3-Hydroxyoctanoyl-[acyl-carrier protein] <=> trans-Oct-2-enoyl-[acp]. (3R)-3-Hydroxyoctanoyl-[acyl-carrier protein] <=> trans-Oct-2-enoyl-[acp] + H2O (R04537, EC 4.2.1.59). Catalysed by 3-hydroxyacyl-[acyl-carrier protein] dehydratase / trans-2-decenoyl-[acyl-carrier protein] isomerase: MADE_000001022030; 3-hydroxyacyl-[acyl-carrier-protein] dehydratase: MADE_1005370.
  trans-Oct-2-enoyl-[acp] <=> Octanoyl-[acp]. Octanoyl-[acp] + NAD+ <=> trans-Oct-2-enoyl-[acp] + NADH + H+ (R04958, EC 1.3.1.9). Catalysed by enoyl-[acyl-carrier protein] reductase / trans-2-enoyl-CoA reductase (NAD+): MADE_000001022990.
  Octanoyl-[acp] + Malonyl-[acyl-carrier protein] <=> 3-Oxodecanoyl-[acp]. Octanoyl-[acp] + Malonyl-[acyl-carrier protein] <=> 3-Oxodecanoyl-[acp] + CO2 + Acyl-carrier protein (R04960, EC 2.3.1.179, 2.3.1.41). Catalysed by 3-oxoacyl-[acyl-carrier-protein] synthase I: MADE_1011950; 3-oxoacyl-[acyl-carrier-protein] synthase II: MADE_1008710.
  (3R)-3-Hydroxydecanoyl-[acyl-carrier protein] <=> trans-Dec-2-enoyl-[acp]. (3R)-3-Hydroxydecanoyl-[acyl-carrier protein] <=> trans-Dec-2-enoyl-[acp] + H2O (R04535, EC 4.2.1.59). Catalysed by 3-hydroxyacyl-[acyl-carrier protein] dehydratase / trans-2-decenoyl-[acyl-carrier protein] isomerase: MADE_000001022030; 3-hydroxyacyl-[acyl-carrier-protein] dehydratase: MADE_1005370.
  trans-Dec-2-enoyl-[acp] <=> Decanoyl-[acp]. Decanoyl-[acp] + NAD+ <=> trans-Dec-2-enoyl-[acp] + NADH + H+ (R04961, EC 1.3.1.9). Catalysed by enoyl-[acyl-carrier protein] reductase / trans-2-enoyl-CoA reductase (NAD+): MADE_000001022990.
  Decanoyl-[acp] + Malonyl-[acyl-carrier protein] <=> 3-Oxododecanoyl-[acp]. Decanoyl-[acp] + Malonyl-[acyl-carrier protein] <=> 3-Oxododecanoyl-[acp] + CO2 + Acyl-carrier protein (R04963, EC 2.3.1.179, 2.3.1.41). Catalysed by 3-oxoacyl-[acyl-carrier-protein] synthase I: MADE_1011950; 3-oxoacyl-[acyl-carrier-protein] synthase II: MADE_1008710.
  (3R)-3-Hydroxydodecanoyl-[acyl-carrier protein] <=> trans-Dodec-2-enoyl-[acp]. (3R)-3-Hydroxydodecanoyl-[acyl-carrier protein] <=> trans-Dodec-2-enoyl-[acp] + H2O (R04965, EC 4.2.1.59). Catalysed by 3-hydroxyacyl-[acyl-carrier protein] dehydratase / trans-2-decenoyl-[acyl-carrier protein] isomerase: MADE_000001022030; 3-hydroxyacyl-[acyl-carrier-protein] dehydratase: MADE_1005370.
  trans-Dodec-2-enoyl-[acp] <=> Dodecanoyl-[acyl-carrier protein]. Dodecanoyl-[acyl-carrier protein] + NAD+ <=> trans-Dodec-2-enoyl-[acp] + NADH + H+ (R04724, EC 1.3.1.9). Catalysed by enoyl-[acyl-carrier protein] reductase / trans-2-enoyl-CoA reductase (NAD+): MADE_000001022990.
  Dodecanoyl-[acyl-carrier protein] + Malonyl-[acyl-carrier protein] <=> 3-Oxotetradecanoyl-[acp]. Dodecanoyl-[acyl-carrier protein] + Malonyl-[acyl-carrier protein] <=> 3-Oxotetradecanoyl-[acp] + CO2 + Acyl-carrier protein (R04726, EC 2.3.1.179, 2.3.1.41). Catalysed by 3-oxoacyl-[acyl-carrier-protein] synthase I: MADE_1011950; 3-oxoacyl-[acyl-carrier-protein] synthase II: MADE_1008710.
  (3R)-3-Hydroxytetradecanoyl-[acyl-carrier protein] <=> trans-Tetradec-2-enoyl-[acp]. (3R)-3-Hydroxytetradecanoyl-[acyl-carrier protein] <=> trans-Tetradec-2-enoyl-[acp] + H2O (R04568, EC 4.2.1.59). Catalysed by 3-hydroxyacyl-[acyl-carrier protein] dehydratase / trans-2-decenoyl-[acyl-carrier protein] isomerase: MADE_000001022030; 3-hydroxyacyl-[acyl-carrier-protein] dehydratase: MADE_1005370.
  trans-Tetradec-2-enoyl-[acp] <=> Tetradecanoyl-[acp]. Tetradecanoyl-[acp] + NAD+ <=> trans-Tetradec-2-enoyl-[acp] + NADH + H+ (R04966, EC 1.3.1.9). Catalysed by enoyl-[acyl-carrier protein] reductase / trans-2-enoyl-CoA reductase (NAD+): MADE_000001022990.
  Tetradecanoyl-[acp] + Malonyl-[acyl-carrier protein] <=> 3-Oxohexadecanoyl-[acp]. Tetradecanoyl-[acp] + Malonyl-[acyl-carrier protein] <=> 3-Oxohexadecanoyl-[acp] + CO2 + Acyl-carrier protein (R04968, EC 2.3.1.179, 2.3.1.41). Catalysed by 3-oxoacyl-[acyl-carrier-protein] synthase I: MADE_1011950; 3-oxoacyl-[acyl-carrier-protein] synthase II: MADE_1008710.
  (3R)-3-Hydroxypalmitoyl-[acyl-carrier protein] <=> trans-Hexadec-2-enoyl-[acp]. (3R)-3-Hydroxypalmitoyl-[acyl-carrier protein] <=> trans-Hexadec-2-enoyl-[acp] + H2O (R04544, EC 4.2.1.59). Catalysed by 3-hydroxyacyl-[acyl-carrier protein] dehydratase / trans-2-decenoyl-[acyl-carrier protein] isomerase: MADE_000001022030; 3-hydroxyacyl-[acyl-carrier-protein] dehydratase: MADE_1005370.
  trans-Hexadec-2-enoyl-[acp] <=> Hexadecanoyl-[acp]. Hexadecanoyl-[acp] + NAD+ <=> trans-Hexadec-2-enoyl-[acp] + NADH + H+ (R04969, EC 1.3.1.9). Catalysed by enoyl-[acyl-carrier protein] reductase / trans-2-enoyl-CoA reductase (NAD+): MADE_000001022990.
  3-Hydroxypropionyl-CoA <=> Propenoyl-CoA. 3-Hydroxypropionyl-CoA <=> Propenoyl-CoA + H2O (R03045, EC 4.2.1.17). Catalysed by 3-hydroxyacyl-CoA dehydrogenase / enoyl-CoA hydratase / 3-hydroxybutyryl-CoA epimerase: fadJ; 3-hydroxyacyl-CoA dehydrogenase / enoyl-CoA hydratase / 3-hydroxybutyryl-CoA epimerase / enoyl-CoA isomerase: fadB.
  Pyruvate <=> Phosphoenolpyruvate. ATP + Pyruvate + H2O <=> AMP + Phosphoenolpyruvate + Orthophosphate (R00199, EC 2.7.9.2). Catalysed by pyruvate, water dikinase: MADE_1008600.
  Succinate <=> Succinyl-CoA. ATP + Succinate + CoA <=> ADP + Orthophosphate + Succinyl-CoA (R00405, EC 6.2.1.5). Catalysed by succinyl-CoA synthetase beta subunit: sucC (MADE_1009505).
  2-Oxoglutarate <=> L-Glutamate. L-Glutamate + NADP+ + H2O <=> 2-Oxoglutarate + Ammonia + NADPH + H+ (R00248, EC 1.4.1.13, 1.4.1.4). Catalysed by glutamate dehydrogenase (NADP+): MADE_000001021930, MADE_1005625; glutamate synthase (NADPH) large chain: gltB (MADE_000001022640); glutamate synthase (NADPH) small chain: MADE_1015790.
  D-Fructose 6-phosphate + D-Glyceraldehyde 3-phosphate <=> D-Erythrose 4-phosphate + D-Xylulose 5-phosphate (R01067, EC 2.2.1.1). Catalysed by transketolase: MADE_1004345.
  D-Erythrose 4-phosphate + Glycerone phosphate <=> Sedoheptulose 1,7-bisphosphate. Sedoheptulose 1,7-bisphosphate <=> Glycerone phosphate + D-Erythrose 4-phosphate (R01829, EC 4.1.2.13). Catalysed by fructose-bisphosphate aldolase, class I: MADE_1004360.
  Sedoheptulose 7-phosphate + D-Glyceraldehyde 3-phosphate <=> D-Ribose 5-phosphate + D-Xylulose 5-phosphate (R01641, EC 2.2.1.1). Catalysed by transketolase: MADE_1004345.
  GTP <=> Formamidopyrimidine nucleoside triphosphate. GTP + H2O <=> Formamidopyrimidine nucleoside triphosphate (R00428, EC 3.5.4.16). Catalysed by GTP cyclohydrolase IA: MADE_000001023420.
  Formamidopyrimidine nucleoside triphosphate <=> 2,5-Diaminopyrimidine nucleoside triphosphate. Formamidopyrimidine nucleoside triphosphate + H2O <=> 2,5-Diaminopyrimidine nucleoside triphosphate + Formate (R05046, EC 3.5.4.16). Catalysed by GTP cyclohydrolase IA: MADE_000001023420.
  2,5-Diaminopyrimidine nucleoside triphosphate <=> 2,5-Diamino-6-(5'-triphosphoryl-3',4'-trihydroxy-2'-oxopentyl)-amino-4-oxopyrimidine (R05048, EC 3.5.4.16). Catalysed by GTP cyclohydrolase IA: MADE_000001023420.
  2,5-Diamino-6-(5'-triphosphoryl-3',4'-trihydroxy-2'-oxopentyl)-amino-4-oxopyrimidine <=> 7,8-Dihydroneopterin 3'-triphosphate. 7,8-Dihydroneopterin 3'-triphosphate + H2O <=> 2,5-Diamino-6-(5'-triphosphoryl-3',4'-trihydroxy-2'-oxopentyl)-amino-4-oxopyrimidine (R04639, EC 3.5.4.16). Catalysed by GTP cyclohydrolase IA: MADE_000001023420.
  7,8-Dihydroneopterin 3'-triphosphate <=> 7,8-Dihydroneopterin. 7,8-Dihydroneopterin 3'-triphosphate + 3 H2O <=> 7,8-Dihydroneopterin + 3 Orthophosphate (R04620, EC 3.1.3.1). Catalysed by alkaline phosphatase: MADE_1013045.
  7,8-Dihydroneopterin <=> 6-(Hydroxymethyl)-7,8-dihydropterin. 7,8-Dihydroneopterin <=> Glycolaldehyde + 6-(Hydroxymethyl)-7,8-dihydropterin (R03504, EC 4.1.2.25). Catalysed by 7,8-dihydroneopterin aldolase/epimerase/oxygenase: MADE_1003800.
  6-(Hydroxymethyl)-7,8-dihydropterin <=> 6-Hydroxymethyl-7,8-dihydropterin diphosphate. ATP + 6-(Hydroxymethyl)-7,8-dihydropterin <=> AMP + 6-Hydroxymethyl-7,8-dihydropterin diphosphate (R03503, EC 2.7.6.3). Catalysed by 2-amino-4-hydroxy-6-hydroxymethyldihydropteridine diphosphokinase: MADE_1018435.
